# Biosynthesis of secondary metabolites - Phascolarctos cinereus (koala) (part 3 of 3)
KEGG pathway pcw01110
Organism: Phascolarctos cinereus (koala) (Eukaryotes > Animals > Mammals > other Metatheria)
The steps and any description are KEGG's general ones. This genome's genes are matched to them by orthology.

Further reactions
L-2-Aminoadipate 6-semialdehyde <=> N6-(L-1,3-Dicarboxypropyl)-L-lysine. N6-(L-1,3-Dicarboxypropyl)-L-lysine + NAD+ + H2O <=> L-Glutamate + L-2-Aminoadipate 6-semialdehyde + NADH + H+ (R02313, EC 1.5.1.9). Catalysed by alpha-aminoadipic semialdehyde synthase: AASS (110194178).
N6-(L-1,3-Dicarboxypropyl)-L-lysine <=> L-Lysine. N6-(L-1,3-Dicarboxypropyl)-L-lysine + NADP+ + H2O <=> L-Lysine + 2-Oxoglutarate + NADPH + H+ (R00716, EC 1.5.1.8). Catalysed by alpha-aminoadipic semialdehyde synthase: AASS.
L-2-Aminoadipate <=> L-2-Aminoadipate 6-semialdehyde. L-2-Aminoadipate 6-semialdehyde + NAD+ + H2O <=> L-2-Aminoadipate + NADH + H+ (R03102, EC 1.2.1.31). Catalysed by aldehyde dehydrogenase family 7 member A1: ALDH7A1.
L-2-Aminoadipate <=> L-2-Aminoadipate 6-semialdehyde. L-2-Aminoadipate 6-semialdehyde + NADP+ + H2O <=> L-2-Aminoadipate + NADPH + H+ (R03103, EC 1.2.1.31). Catalysed by aldehyde dehydrogenase family 7 member A1: ALDH7A1.
Cephalosporin C <=> (7R)-7-(5-Carboxy-5-oxopentanoyl)aminocephalosporinate. Cephalosporin C + H2O + Oxygen <=> (7R)-7-(5-Carboxy-5-oxopentanoyl)aminocephalosporinate + Ammonia + Hydrogen peroxide (R07400, EC 1.4.3.3). Catalysed by D-amino-acid oxidase: DAO (110222852).
S-Adenosyl-L-methionine <=> S-Adenosylmethioninamine. S-Adenosyl-L-methionine + H+ <=> S-Adenosylmethioninamine + CO2 (R00178, EC 4.1.1.50). Catalysed by S-adenosylmethionine decarboxylase: AMD1 (110222868).
L-Arginine <=> Urea + L-Ornithine. L-Arginine + H2O <=> L-Ornithine + Urea (R00551, EC 3.5.3.1). Catalysed by arginase: ARG1 (110208873), ARG2 (110220628).
L-Arginine <=> L-Citrulline. 2 L-Arginine + 4 Oxygen + 3 NADPH + 3 H+ <=> 2 Nitric oxide + 2 L-Citrulline + 3 NADP+ + 4 H2O (R00557, EC 1.14.13.39). Catalysed by nitric-oxide synthase, brain: NOS1 (110222812); nitric-oxide synthase, inducible: NOS2 (110192171); nitric-oxide synthase, endothelial: NOS3 (110201937).
L-Arginine <=> Agmatine. L-Arginine <=> Agmatine + CO2 (R00566, EC 4.1.1.19). Catalysed by arginine decarboxylase: AZIN2 (110206238).
Propanoyl-CoA <=> (S)-Methylmalonyl-CoA. ATP + Propanoyl-CoA + HCO3- <=> ADP + Orthophosphate + (S)-Methylmalonyl-CoA (R01859, EC 6.4.1.3). Catalysed by propionyl-CoA carboxylase alpha subunit: PCCA (110192687); propionyl-CoA carboxylase beta subunit: PCCB (110208202).
Isocitrate <=> 2-Oxoglutarate. Isocitrate + NAD+ <=> 2-Oxoglutarate + CO2 + NADH + H+ (R00709, EC 1.1.1.41). Catalysed by isocitrate dehydrogenase (NAD+): IDH3A (110200610), IDH3G (110201517), 110206915, IDH3B (110221012).
Isocitrate <=> Oxalosuccinate. Isocitrate + NADP+ <=> Oxalosuccinate + NADPH + H+ (R01899, EC 1.1.1.42). Catalysed by isocitrate dehydrogenase: IDH2 (110193447), IDH1 (110223286).
Oxalosuccinate <=> 2-Oxoglutarate. Oxalosuccinate <=> 2-Oxoglutarate + CO2 (R00268, EC 1.1.1.42). Catalysed by isocitrate dehydrogenase: IDH2, IDH1.
(S)-Malate <=> Fumarate. (S)-Malate <=> Fumarate + H2O (R01082, EC 4.2.1.2). Catalysed by fumarate hydratase, class II: FH (110205461).
D-Glucose 1-phosphate <=> alpha-D-Glucose 6-phosphate (R00959, EC 5.4.2.2). Catalysed by phosphoglucomutase: PGM1 (110212921); phosphoglucomutase / phosphopentomutase: PGM2 (110212129).
alpha-D-Glucose 6-phosphate <=> beta-D-Glucose 6-phosphate (R02739, EC 5.3.1.9). Catalysed by glucose-6-phosphate isomerase: GPI (110207393).
beta-D-Glucose 6-phosphate <=> D-Glucono-1,5-lactone 6-phosphate. beta-D-Glucose 6-phosphate + NADP+ <=> D-Glucono-1,5-lactone 6-phosphate + NADPH + H+ (R02736, EC 1.1.1.363, 1.1.1.49). Catalysed by glucose-6-phosphate 1-dehydrogenase: G6PD (110200335); hexose-6-phosphate dehydrogenase: H6PD (110199547).
D-Glucono-1,5-lactone 6-phosphate <=> 6-Phospho-D-gluconate. D-Glucono-1,5-lactone 6-phosphate + H2O <=> 6-Phospho-D-gluconate (R02035, EC 3.1.1.31). Catalysed by 6-phosphogluconolactonase: PGLS (110214135); hexose-6-phosphate dehydrogenase: H6PD.
6-Phospho-D-gluconate <=> D-Ribulose 5-phosphate. 6-Phospho-D-gluconate + NADP+ <=> D-Ribulose 5-phosphate + CO2 + NADPH + H+ (R01528, EC 1.1.1.44). Catalysed by 6-phosphogluconate dehydrogenase: PGD (110199343).
6-Phospho-D-gluconate <=> D-Ribulose 5-phosphate. 6-Phospho-D-gluconate + NAD+ <=> D-Ribulose 5-phosphate + CO2 + NADH + H+ (R10221, EC 1.1.1.343). Catalysed by 6-phosphogluconate dehydrogenase: PGD.
beta-D-Glucose 6-phosphate <=> D-Glucono-1,5-lactone 6-phosphate. beta-D-Glucose 6-phosphate + NAD+ <=> D-Glucono-1,5-lactone 6-phosphate + NADH + H+ (R10907, EC 1.1.1.363). Catalysed by glucose-6-phosphate 1-dehydrogenase: G6PD.
alpha-D-Glucose 6-phosphate <=> beta-D-Fructose 6-phosphate (R02740, EC 5.3.1.9). Catalysed by glucose-6-phosphate isomerase: GPI.
alpha-D-Glucose 6-phosphate <=> D-Fructose 6-phosphate (R13199, EC 5.3.1.9). Catalysed by glucose-6-phosphate isomerase: GPI.
D-Glucose 1-phosphate <=> D-Glucose 6-phosphate (R08639, EC 5.4.2.2). Catalysed by phosphoglucomutase: PGM1.
D-Glucose 6-phosphate <=> D-Glucose. ATP + D-Glucose <=> ADP + D-Glucose 6-phosphate (R00299, EC 2.7.1.1, 2.7.1.2). Catalysed by hexokinase: HK1 (110200049), HKDC1 (110200090), HK2 (110207611), HK3 (110216727); glucokinase: GCK (110206409).
D-Glucono-1,5-lactone <=> D-Gluconic acid. D-Glucono-1,5-lactone + H2O <=> D-Gluconic acid (R01519, EC 3.1.1.17). Catalysed by gluconolactonase: LOC110212829 (110212829), LOC110212850 (110212850).
D-Gluconic acid <=> 6-Phospho-D-gluconate. ATP + D-Gluconic acid <=> ADP + 6-Phospho-D-gluconate (R01737, EC 2.7.1.12). Catalysed by gluconokinase: IDNK (110194568).
D-Glucose 6-phosphate <=> D-Glucose. D-Glucose 6-phosphate + H2O <=> D-Glucose + Orthophosphate (R00303, EC 3.1.3.9). Catalysed by glucose-6-phosphatase: G6PC1 (110198480), G6PC2 (110211478), G6PC3 (110215726).
D-Glucose 6-phosphate <=> D-Fructose 6-phosphate (R00771, EC 5.3.1.9). Catalysed by glucose-6-phosphate isomerase: GPI.
D-Glucose 6-phosphate <=> 1D-myo-Inositol 3-phosphate (R07324, EC 5.5.1.4). Catalysed by myo-inositol-1-phosphate synthase: ISYNA1 (110223467).
1D-myo-Inositol 3-phosphate <=> myo-Inositol. 1D-myo-Inositol 3-phosphate + H2O <=> myo-Inositol + Orthophosphate (R01187, EC 3.1.3.25). Catalysed by myo-inositol-1(or 4)-monophosphatase: IMPA2 (110207789), IMPA1 (110214694).
Starch <=> D-Glucose 1-phosphate. Starch + Orthophosphate <=> Amylose + D-Glucose 1-phosphate (R02111, EC 2.4.1.1). Catalysed by glycogen phosphorylase: PYGM (110195540), PYGB (110209103), PYGL (110211760); glycogen debranching enzyme: AGL (110217353).
Starch <=> Maltose + Dextrin. Starch <=> Dextrin + Maltose (R02112, EC 3.2.1.1). Catalysed by alpha-amylase: 110216389, 110217676, 110217703.
Maltodextrin <=> Maltose. Maltodextrin + H2O <=> Maltose (R11262, EC 3.2.1.1). Catalysed by alpha-amylase: 110216389, 110217676, 110217703.
alpha,alpha-Trehalose <=> D-Glucose. alpha,alpha-Trehalose + H2O <=> 2 D-Glucose (R00010, EC 3.2.1.28). Catalysed by alpha,alpha-trehalase: TREH (110207056).
Succinate <=> Succinyl-CoA. GTP + Succinate + CoA <=> GDP + Orthophosphate + Succinyl-CoA (R00432, EC 6.2.1.4). Catalysed by succinyl-CoA synthetase alpha subunit: SUCLG1 (110196320); succinyl-CoA synthetase beta subunit: SUCLA2 (110213349), SUCLG2 (110222524).
Succinate <=> Succinyl-CoA. ITP + Succinate + CoA <=> IDP + Orthophosphate + Succinyl-CoA (R00727, EC 6.2.1.4). Catalysed by succinyl-CoA synthetase alpha subunit: SUCLG1; succinyl-CoA synthetase beta subunit: SUCLA2, SUCLG2.
Succinate <=> Fumarate. Quinone + Succinate <=> Hydroquinone + Fumarate (R02164, EC 1.3.5.1). Catalysed by succinate dehydrogenase (ubiquinone) flavoprotein subunit: SDHA (110207921); succinate dehydrogenase (ubiquinone) iron-sulfur subunit: SDHB (110198439); succinate dehydrogenase (ubiquinone) cytochrome b560 subunit: SDHC (110197971).
L-Threonine <=> 2-Oxobutanoate. L-Threonine <=> 2-Oxobutanoate + Ammonia (R00996, EC 4.3.1.19). Catalysed by threonine dehydratase: LOC110221504; L-serine/L-threonine ammonia-lyase: SDS, SDSL.
Fe-coproporphyrin III <=> Coproporphyrin III. Fe-coproporphyrin III + 2 H+ <=> Coproporphyrin III + Fe2+ (R11329, EC 4.99.1.9). Catalysed by protoporphyrin/coproporphyrin ferrochelatase: FECH.
Aminofructose 6-phosphate <=> Iminoerythrose 4-phosphate. Aminofructose 6-phosphate + D-Ribose 5-phosphate <=> Iminoerythrose 4-phosphate + Sedoheptulose 7-phosphate (R06590, EC 2.2.1.1). Catalysed by transketolase: 110192953, TKTL1, TKT.
Cadaverine <=> 5-Aminopentanal. Cadaverine + H2O + Oxygen <=> 5-Aminopentanal + Ammonia + Hydrogen peroxide (R06740, EC 1.4.3.21). Catalysed by primary-amine oxidase: AOC3, AOC2.
AMP <=> ADP. ADP + H2O <=> AMP + Orthophosphate (R00122, EC 3.6.1.5). Catalysed by apyrase: 110205253, ENTPD8, ENTPD3, ENTPD1.
AMP <=> ADP. ATP + AMP <=> 2 ADP (R00127, EC 2.7.4.3). Catalysed by adenylate kinase: AK1 (110193607), AK5 (110195695), 110197386, AK8 (110198889), AK2 (110206239), AK4 (110212941), AK7 (110222378); adenylate kinase: AK6 (110222527); adenylate/nucleoside-diphosphate kinase: AK9.
AMP <=> IMP. AMP + H2O <=> IMP + Ammonia (R00181, EC 3.5.4.6). Catalysed by AMP deaminase: AMPD2 (110218222), AMPD3 (110218942), AMPD1 (110219168).
IMP <=> 1-(5'-Phosphoribosyl)-5-formamido-4-imidazolecarboxamide. IMP + H2O <=> 1-(5'-Phosphoribosyl)-5-formamido-4-imidazolecarboxamide (R01127, EC 3.5.4.10). Catalysed by phosphoribosylaminoimidazolecarboxamide formyltransferase / IMP cyclohydrolase: ATIC (110219458).
IMP <=> Xanthosine 5'-phosphate. IMP + NAD+ + H2O <=> Xanthosine 5'-phosphate + NADH + H+ (R01130, EC 1.1.1.205). Catalysed by IMP dehydrogenase: 110193784, IMPDH2 (110216916), IMPDH1 (110219170).
Xanthosine 5'-phosphate <=> Xanthine. Xanthosine 5'-phosphate + Diphosphate <=> Xanthine + 5-Phospho-alpha-D-ribose 1-diphosphate (R02142, EC 2.4.2.8). Catalysed by hypoxanthine phosphoribosyltransferase: LOC110195153 (110195153).
Xanthosine 5'-phosphate <=> Xanthosine. Xanthosine 5'-phosphate + H2O <=> Xanthosine + Orthophosphate (R02719, EC 3.1.3.5). Catalysed by 5'-nucleotidase: NT5DC4 (110192529), NT5M (110194810), NT5C1B (110194859), NT5C2 (110195036), LOC110197162 (110197162), NT5C1A (110206313), NT5C (110219383), LOC110222359 (110222359); 5'-nucleotidase: NT5E (110200896).
Xanthosine <=> Xanthine. Xanthosine + Orthophosphate <=> Xanthine + alpha-D-Ribose 1-phosphate (R02297, EC 2.4.2.1). Catalysed by purine-nucleoside phosphorylase: PNP (110217712).
AMP <=> ADP. Nucleoside triphosphate + AMP <=> NDP + ADP (R00333, EC 2.7.4.10). Catalysed by nucleoside-triphosphate--adenylate kinase: AK3 (110221622).
L-Asparagine <=> L-Aspartate. L-Asparagine + H2O <=> L-Aspartate + Ammonia (R00485, EC 3.5.1.1). Catalysed by L-asparaginase / beta-aspartyl-peptidase: ASRGL1 (110195306).
Sulfate <=> Adenylyl sulfate. ATP + Sulfate <=> Diphosphate + Adenylyl sulfate (R00529, EC 2.7.7.4). Catalysed by 3'-phosphoadenosine 5'-phosphosulfate synthase: PAPSS2 (110199936), PAPSS1 (110218616).
L-Asparagine <=> L-Aspartate. ATP + L-Aspartate + L-Glutamine + H2O <=> AMP + Diphosphate + L-Asparagine + L-Glutamate (R00578, EC 6.3.5.4). Catalysed by asparagine synthase (glutamine-hydrolysing): ASNS (110217610).
N-Acetylornithine <=> L-Ornithine. N-Acetylornithine + H2O <=> Acetate + L-Ornithine (R00669, EC 3.5.1.14). Catalysed by aminoacylase: ACY1 (110217043).
(S)-Lactate <=> Pyruvate. (S)-Lactate + NAD+ <=> Pyruvate + NADH + H+ (R00703, EC 1.1.1.27). Catalysed by L-lactate dehydrogenase: LDHB (110213824), 110219492, 110221021, LDHA (110221069), 110221102.
Ethanol <=> Acetaldehyde. Ethanol + NADP+ <=> Acetaldehyde + NADPH + H+ (R00746, EC 1.1.1.2). Catalysed by alcohol dehydrogenase (NADP+): AKR1A1 (110209283).
Ethanol <=> Acetaldehyde. Ethanol + NAD+ <=> Acetaldehyde + NADH + H+ (R00754, EC 1.1.1.1). Catalysed by S-(hydroxymethyl)glutathione dehydrogenase / alcohol dehydrogenase: ADH5 (110223057); alcohol dehydrogenase 1/7: 110203899, 110204264, 110204324, 110209668, 110209846.
5-Phosphoribosylamine <=> 5-Phospho-alpha-D-ribose 1-diphosphate. 5-Phosphoribosylamine + Diphosphate + L-Glutamate <=> L-Glutamine + 5-Phospho-alpha-D-ribose 1-diphosphate + H2O (R01072, EC 2.4.2.14). Catalysed by amidophosphoribosyltransferase: PPAT (110200169).
L-Leucine <=> 4-Methyl-2-oxopentanoate. L-Leucine + 2-Oxoglutarate <=> 4-Methyl-2-oxopentanoate + L-Glutamate (R01090, EC 2.6.1.42). Catalysed by branched-chain amino acid aminotransferase: BCAT1, BCAT2.
Butanoyl-CoA <=> Crotonoyl-CoA. Butanoyl-CoA + FAD <=> FADH2 + Crotonoyl-CoA (R01175, EC 1.3.3.6, 1.3.8.1, 1.3.8.7). Catalysed by acyl-CoA oxidase: ACOX3, ACOX1; butyryl-CoA dehydrogenase: ACADS (110222822); acyl-CoA dehydrogenase: ACADM (110195692); short-chain 2-methylacyl-CoA dehydrogenase: ACADSB (110192795).
alpha-D-Glucose <=> beta-D-Glucose (R01602, EC 5.1.3.3). Catalysed by aldose 1-epimerase: GALM (110201396).
beta-D-Glucose <=> beta-D-Glucose 6-phosphate. ATP + beta-D-Glucose <=> ADP + beta-D-Glucose 6-phosphate (R01600, EC 2.7.1.1, 2.7.1.2). Catalysed by hexokinase: HK1, HKDC1, HK2, HK3; glucokinase: GCK.
beta-D-Glucose <=> beta-D-Glucose 6-phosphate. beta-D-Glucose + ADP <=> beta-D-Glucose 6-phosphate + AMP (R09086, EC 2.7.1.147). Catalysed by ADP-dependent glucokinase: ADPGK (110213901).
alpha-D-Glucose <=> alpha-D-Glucose 6-phosphate. ATP + alpha-D-Glucose <=> ADP + alpha-D-Glucose 6-phosphate (R01786, EC 2.7.1.1, 2.7.1.2). Catalysed by hexokinase: HK1, HKDC1, HK2, HK3; glucokinase: GCK.
(S)-3-Hydroxybutanoyl-CoA <=> Acetoacetyl-CoA. (S)-3-Hydroxybutanoyl-CoA + NAD+ <=> Acetoacetyl-CoA + NADH + H+ (R01975, EC 1.1.1.35). Catalysed by 3-hydroxyacyl-CoA dehydrogenase: HADH (110218606); enoyl-CoA hydratase / 3-hydroxyacyl-CoA dehydrogenase / 3,2-trans-enoyl-CoA isomerase: EHHADH (110221285).
2-Hexaprenyl-3-methyl-5-hydroxy-6-methoxy-1,4-benzoquinone <=> Ubiquinone-6. 2-Hexaprenyl-3-methyl-5-hydroxy-6-methoxy-1,4-benzoquinone + S-Adenosyl-L-methionine <=> Ubiquinone-6 + S-Adenosyl-L-homocysteine (R02175, EC 2.1.1.64). Catalysed by polyprenyldihydroxybenzoate methyltransferase / 3-demethylubiquinol 3-O-methyltransferase: COQ3.
Bilirubin <=> Bilirubin beta-diglucuronide. 2 UDP-glucuronate + Bilirubin <=> 2 UDP + Bilirubin beta-diglucuronide (R02389, EC 2.4.1.17). Catalysed by glucuronosyltransferase: 110198831, 110201908, 110204146, 110204147, 110204150, 110204389, 110217405.
Bilirubin beta-diglucuronide <=> D-Urobilinogen. Bilirubin beta-diglucuronide + 2 H2O + 3 Reduced acceptor <=> D-Urobilinogen + 2 D-Glucuronate + 3 Acceptor (R04979, EC 3.2.1.31). Catalysed by beta-glucuronidase: GUSB (110222146).
Bilirubin <=> Biliverdin. Bilirubin + NAD+ <=> Biliverdin + NADH + H+ (R02391, EC 1.3.1.24). Catalysed by biliverdin reductase: BLVRA (110204985); biliverdin reductase / flavin reductase: BLVRB (110202810).
Bilirubin <=> Biliverdin. Bilirubin + NADP+ <=> Biliverdin + NADPH + H+ (R02393, EC 1.3.1.24). Catalysed by biliverdin reductase: BLVRA; biliverdin reductase / flavin reductase: BLVRB.
Prunasin <=> Mandelonitrile. Prunasin + H2O <=> Mandelonitrile + D-Glucose (R02558, EC 3.2.1.21). Catalysed by beta-glucosidase: 110212514.
Long-chain acyl-CoA <=> Long-chain fatty acid. Long-chain acyl-CoA + H2O <=> Long-chain fatty acid + CoA (R09450, EC 3.1.2.2). Catalysed by acyl-coenzyme A thioesterase 1/2/4: 110208487; acyl-coenzyme A thioesterase 7: ACOT7 (110199988); acyl-coenzyme A thioesterase THEM5: THEM5 (110216966).
Long-chain acyl-CoA <=> Long-chain alcohol. Long-chain acyl-CoA + 2 NADPH + 2 H+ <=> Long-chain alcohol + 2 NADP+ + CoA (R10104, EC 1.2.1.84). Catalysed by alcohol-forming fatty acyl-CoA reductase: FAR2 (110200466), FAR1 (110218943).
Prunasin <=> Amygdalin. Prunasin + D-Glucose <=> Amygdalin + H2O (R02985, EC 3.2.1.21). Catalysed by beta-glucosidase: 110212514.
(S)-3-Hydroxybutanoyl-CoA <=> Crotonoyl-CoA. (S)-3-Hydroxybutanoyl-CoA <=> Crotonoyl-CoA + H2O (R03026, EC 4.2.1.17). Catalysed by enoyl-CoA hydratase: ECHS1 (110214032); enoyl-CoA hydratase / 3-hydroxyacyl-CoA dehydrogenase / 3,2-trans-enoyl-CoA isomerase: EHHADH; enoyl-CoA hydratase / long-chain 3-hydroxyacyl-CoA dehydrogenase: HADHA (110206510).
(S)-2-Methylbutanoyl-CoA <=> 2-Methylbut-2-enoyl-CoA. (S)-2-Methylbutanoyl-CoA + Acceptor <=> 2-Methylbut-2-enoyl-CoA + Reduced acceptor (R03172, EC 1.3.8.1, 1.3.8.5, 1.3.8.7). Catalysed by butyryl-CoA dehydrogenase: ACADS; acyl-CoA dehydrogenase: ACADM; short-chain 2-methylacyl-CoA dehydrogenase: ACADSB.
Links (S)-2-Methylbutanoyl-CoA and CoA. (S)-2-Methylbutanoyl-CoA + Enzyme N6-(dihydrolipoyl)lysine <=> CoA + [Dihydrolipoyllysine-residue (2-methylpropanoyl)transferase] S-(2-methylbutanoyl)dihydrolipoyllysine (R03174, EC 2.3.1.168). Catalysed by 2-oxoisovalerate dehydrogenase E2 component (dihydrolipoyl transacylase): DBT (110217440).
Lathosterol <=> 5alpha-Cholest-8-en-3beta-ol (R03353, EC 5.3.3.5). Catalysed by cholestenol Delta-isomerase: EBP.
Calcidiol <=> Vitamin D3. Calcidiol + [Oxidized NADPH---hemoprotein reductase] + H2O <=> Vitamin D3 + [Reduced NADPH---hemoprotein reductase] + Oxygen (R03611, EC 1.14.14.24). Catalysed by vitamin D 25-hydroxylase: CYP2R1 (110220995).
5-Phosphoribosylamine <=> 5'-Phosphoribosylglycinamide. ATP + 5-Phosphoribosylamine + Glycine <=> ADP + Orthophosphate + 5'-Phosphoribosylglycinamide (R04144, EC 6.3.4.13). Catalysed by phosphoribosylamine--glycine ligase / phosphoribosylglycinamide formyltransferase / phosphoribosylformylglycinamidine cyclo-ligase: GART (110214813).
5'-Phosphoribosylglycinamide <=> 5'-Phosphoribosyl-N-formylglycinamide. 10-Formyltetrahydrofolate + 5'-Phosphoribosylglycinamide <=> Tetrahydrofolate + 5'-Phosphoribosyl-N-formylglycinamide (R04325, EC 2.1.2.2). Catalysed by phosphoribosylamine--glycine ligase / phosphoribosylglycinamide formyltransferase / phosphoribosylformylglycinamidine cyclo-ligase: GART.
5'-Phosphoribosyl-N-formylglycinamide <=> 2-(Formamido)-N1-(5'-phosphoribosyl)acetamidine. ATP + 5'-Phosphoribosyl-N-formylglycinamide + L-Glutamine + H2O <=> ADP + Orthophosphate + 2-(Formamido)-N1-(5'-phosphoribosyl)acetamidine + L-Glutamate (R04463, EC 6.3.5.3). Catalysed by phosphoribosylformylglycinamidine synthase: PFAS (110194384).
2-(Formamido)-N1-(5'-phosphoribosyl)acetamidine <=> Aminoimidazole ribotide. ATP + 2-(Formamido)-N1-(5'-phosphoribosyl)acetamidine <=> ADP + Orthophosphate + Aminoimidazole ribotide (R04208, EC 6.3.3.1). Catalysed by phosphoribosylamine--glycine ligase / phosphoribosylglycinamide formyltransferase / phosphoribosylformylglycinamidine cyclo-ligase: GART.
1-(5-Phospho-D-ribosyl)-5-amino-4-imidazolecarboxylate <=> Aminoimidazole ribotide. 1-(5-Phospho-D-ribosyl)-5-amino-4-imidazolecarboxylate <=> Aminoimidazole ribotide + CO2 (R04209, EC 4.1.1.21). Catalysed by phosphoribosylaminoimidazole carboxylase / phosphoribosylaminoimidazole-succinocarboxamide synthase: PAICS (110200170).
1-(5-Phospho-D-ribosyl)-5-amino-4-imidazolecarboxylate <=> 1-(5'-Phosphoribosyl)-5-amino-4-(N-succinocarboxamide)-imidazole. ATP + 1-(5-Phospho-D-ribosyl)-5-amino-4-imidazolecarboxylate + L-Aspartate <=> ADP + Orthophosphate + 1-(5'-Phosphoribosyl)-5-amino-4-(N-succinocarboxamide)-imidazole (R04591, EC 6.3.2.6). Catalysed by phosphoribosylaminoimidazole carboxylase / phosphoribosylaminoimidazole-succinocarboxamide synthase: PAICS.
1-(5'-Phosphoribosyl)-5-amino-4-(N-succinocarboxamide)-imidazole <=> 1-(5'-Phosphoribosyl)-5-amino-4-imidazolecarboxamide. 1-(5'-Phosphoribosyl)-5-amino-4-(N-succinocarboxamide)-imidazole <=> Fumarate + 1-(5'-Phosphoribosyl)-5-amino-4-imidazolecarboxamide (R04559, EC 4.3.2.2). Catalysed by adenylosuccinate lyase: ADSL (110205816).
1-(5'-Phosphoribosyl)-5-amino-4-imidazolecarboxamide <=> 1-(5'-Phosphoribosyl)-5-formamido-4-imidazolecarboxamide. 10-Formyltetrahydrofolate + 1-(5'-Phosphoribosyl)-5-amino-4-imidazolecarboxamide <=> Tetrahydrofolate + 1-(5'-Phosphoribosyl)-5-formamido-4-imidazolecarboxamide (R04560, EC 2.1.2.3). Catalysed by phosphoribosylaminoimidazolecarboxamide formyltransferase / IMP cyclohydrolase: ATIC.
(2S,3S)-3-Hydroxy-2-methylbutanoyl-CoA <=> 2-Methylacetoacetyl-CoA. (2S,3S)-3-Hydroxy-2-methylbutanoyl-CoA + NAD+ <=> 2-Methylacetoacetyl-CoA + NADH + H+ (R04203, EC 1.1.1.178, 1.1.1.35). Catalysed by 3-hydroxyacyl-CoA dehydrogenase: HADH; enoyl-CoA hydratase / 3-hydroxyacyl-CoA dehydrogenase / 3,2-trans-enoyl-CoA isomerase: EHHADH; 3-hydroxyacyl-CoA dehydrogenase / 3-hydroxy-2-methylbutyryl-CoA dehydrogenase: HSD17B10 (110201063).
(2S,3S)-3-Hydroxy-2-methylbutanoyl-CoA <=> 2-Methylbut-2-enoyl-CoA. (2S,3S)-3-Hydroxy-2-methylbutanoyl-CoA <=> 2-Methylbut-2-enoyl-CoA + H2O (R04204, EC 4.2.1.17). Catalysed by enoyl-CoA hydratase: ECHS1; enoyl-CoA hydratase / 3-hydroxyacyl-CoA dehydrogenase / 3,2-trans-enoyl-CoA isomerase: EHHADH; enoyl-CoA hydratase / long-chain 3-hydroxyacyl-CoA dehydrogenase: HADHA.
Lathosterol <=> 7-Dehydrocholesterol. Lathosterol + 2 Ferrocytochrome b5 + Oxygen + 2 H+ <=> 7-Dehydrocholesterol + 2 Ferricytochrome b5 + 2 H2O (R07215, EC 1.14.19.20). Catalysed by Delta7-sterol 5-desaturase: SC5D.
1,7-Dimethylxanthine <=> Caffeine. Caffeine + NADPH + Oxygen + H+ <=> 1,7-Dimethylxanthine + NADP+ + Formaldehyde + H2O (R07939, EC 1.14.14.1). Catalysed by cytochrome P450 family 1 subfamily A2: 110213926.
1,7-Dimethylxanthine <=> 5-Acetylamino-6-formylamino-3-methyluracil (R07940, EC 2.3.1.5). Catalysed by arylamine N-acetyltransferase: 110212707.
1,7-Dimethylxanthine <=> 1,7-Dimethyluric acid. 1,7-Dimethylxanthine + Oxygen + H2O <=> 1,7-Dimethyluric acid + Hydrogen peroxide (R07977, EC 1.17.3.2). Catalysed by xanthine dehydrogenase/oxidase: XDH (110198166).
alpha-D-Glucose <=> alpha-D-Glucose 6-phosphate. alpha-D-Glucose + ADP <=> alpha-D-Glucose 6-phosphate + AMP (R09085, EC 2.7.1.147). Catalysed by ADP-dependent glucokinase: ADPGK.
Very-long-chain (3R)-3-hydroxyacyl-CoA <=> Very-long-chain 3-oxoacyl-CoA. Very-long-chain (3R)-3-hydroxyacyl-CoA + NADP+ <=> Very-long-chain 3-oxoacyl-CoA + NADPH + H+ (R10826, EC 1.1.1.330). Catalysed by 17beta-estradiol 17-dehydrogenase / very-long-chain 3-oxoacyl-CoA reductase: 110203631, 110203906, 110203907, 110204030, 110204399, 110204482, 110204536, 110204542, 110220067, HSD17B12 (110223954).
Very-long-chain (3R)-3-hydroxyacyl-CoA <=> Very-long-chain trans-2,3-dehydroacyl-CoA. Very-long-chain (3R)-3-hydroxyacyl-CoA <=> Very-long-chain trans-2,3-dehydroacyl-CoA + H2O (R10827, EC 4.2.1.134). Catalysed by very-long-chain (3R)-3-hydroxyacyl-CoA dehydratase: HACD1 (110194511), HACD4 (110199237), HACD3 (110206092), HACD2 (110208125).
Very-long-chain trans-2,3-dehydroacyl-CoA <=> Very-long-chain acyl-CoA. Very-long-chain acyl-CoA + NADP+ <=> Very-long-chain trans-2,3-dehydroacyl-CoA + NADPH + H+ (R10828, EC 1.3.1.93). Catalysed by very-long-chain enoyl-CoA reductase: 110197969, TECR (110203436).
UDP-glucose <=> D-Glucose 1-phosphate. UDP-glucose + H2O <=> UMP + D-Glucose 1-phosphate (R00287, EC 3.6.1.9). Catalysed by ectonucleotide pyrophosphatase/phosphodiesterase family member 1/3: ENPP3 (110208874), ENPP1 (110208877).
UDP-glucose <=> D-Glucose 1-phosphate. UTP + D-Glucose 1-phosphate <=> Diphosphate + UDP-glucose (R00289, EC 2.7.7.9). Catalysed by UTP--glucose-1-phosphate uridylyltransferase: UGP2 (110207700).
UDP-glucose <=> Amylose. UDP-glucose + Amylose <=> UDP + Amylose (R00292, EC 2.4.1.11). Catalysed by glycogen synthase: GYS2 (110213885), GYS1 (110219774); glycogenin: GYG1 (110204794), GYG2 (110212855).
D-Fructose <=> D-Fructose 6-phosphate. ATP + D-Fructose <=> ADP + D-Fructose 6-phosphate (R00760, EC 2.7.1.1). Catalysed by hexokinase: HK1, HKDC1, HK2, HK3.
Sucrose <=> D-Fructose. Sucrose + H2O <=> D-Fructose + D-Glucose (R00801, EC 3.2.1.10, 3.2.1.20, 3.2.1.48). Catalysed by sucrase-isomaltase: SI (110210220); maltase-glucoamylase: 110216165, MGAM (110216253); lysosomal alpha-glucosidase: 110200106, GAA (110218205); neutral alpha-glucosidase C: GANC (110223663).
(S)-3-Methyl-2-oxopentanoic acid + Enzyme N6-(lipoyl)lysine <=> [Dihydrolipoyllysine-residue (2-methylpropanoyl)transferase] S-(2-methylbutanoyl)dihydrolipoyllysine + CO2 (R04225, EC 1.2.4.4). Catalysed by 2-oxoisovalerate dehydrogenase E1 component subunit alpha: BCKDHA (110202383); 2-oxoisovalerate dehydrogenase E1 component subunit beta: BCKDHB (110200281).
Episterol + 2 Ferrocytochrome b5 + Oxygen + 2 H+ <=> 5,7,24(28)-Ergostatrienol + 2 Ferricytochrome b5 + 2 H2O (R07505). Catalysed by Delta7-sterol 5-desaturase: SC5D.
Enzyme N6-(dihydrolipoyl)lysine + NAD+ <=> Enzyme N6-(lipoyl)lysine + NADH + H+ (R07618, EC 1.8.1.4). Catalysed by dihydrolipoyl dehydrogenase: DLD.

Other genes on the map
PDHX (110192599): dihydrolipoamide dehydrogenase-binding protein of pyruvate dehydrogenase complex [K13997]
110205207: Golgi-resident PAP phosphatase [K15759; EC 3.1.3.7]
BPNT2 (110221359): inositol monophosphatase 3 [K15759; EC 3.1.3.7]

Modules complete in this genome
C10-C20 isoprenoid biosynthesis, non-plant eukaryotes (M00367)
C5 isoprenoid biosynthesis, mevalonate pathway (M00095)
Heme biosynthesis, animals and fungi, glycine => heme (M00868)
